# Metabolic pathways - Pseudomonas cucumis (part 9 of 10)
KEGG pathway pcuc01100
Organism: Pseudomonas cucumis (Prokaryotes > Bacteria > other Gammaproteobacteria > Pseudomonas)
The steps and any description are KEGG's general ones. This genome's genes are matched to them by orthology.
Only part of this genome's gene assignments is listed here.

[Further reactions]
- R-S-Glutathione <=> R-S-Cysteinylglycine. R-S-Glutathione + H2O <=> R-S-Cysteinylglycine + L-Glutamate (R03916, EC 2.3.2.2). Catalysed by gamma-glutamyltranspeptidase / glutathione hydrolase: ggt.
- R-S-Cysteinylglycine <=> S-Substituted L-cysteine. R-S-Cysteinylglycine + H2O <=> S-Substituted L-cysteine + Glycine (R04951, EC 3.4.11.1, 3.4.11.2). Catalysed by leucyl aminopeptidase: PSH97_22965; aminopeptidase N: pepN.
- Glutathione disulfide <=> Glutathione. 2 Glutathione + NADP+ <=> Glutathione disulfide + NADPH + H+ (R00115, EC 1.8.1.7). Catalysed by glutathione reductase (NADPH): gorA (PSH97_14725).
- Glutathione <=> 5-Oxoproline + Cys-Gly. Glutathione <=> Cys-Gly + 5-Oxoproline (R11861, EC 4.3.2.7). Catalysed by glutathione-specific gamma-glutamylcyclotransferase: PSH97_26965.
- Glutathione disulfide <=> Glutathione. Hydrogen peroxide + 2 Glutathione <=> Glutathione disulfide + 2 H2O (R00274, EC 1.11.1.9). Catalysed by glutathione peroxidase: PSH97_04310, PSH97_08520, PSH97_19800.
- Nitroalkane <=> Nitrite. Ethylnitronate + Oxygen + Reduced FMN <=> Acetaldehyde + Nitrite + FMN + H2O (R00025, EC 1.13.12.16). Catalysed by nitronate monooxygenase: PSH97_14790, PSH97_25290.
- Peptide <=> L-Proline. Peptide + H2O <=> L-Proline + Peptide (R00135, EC 3.4.11.5). Catalysed by proline iminopeptidase: pip (PSH97_01740), PSH97_15745.
- (R)-Malate <=> Pyruvate. (R)-Malate + NAD+ <=> Pyruvate + CO2 + NADH + H+ (R00215, EC 1.1.1.83). Catalysed by tartrate dehydrogenase/decarboxylase / D-malate dehydrogenase: PSH97_15580.
- 4-Hydroxy-2-oxoglutarate <=> Glyoxylate. 4-Hydroxy-2-oxoglutarate <=> Pyruvate + Glyoxylate (R00470, EC 4.1.3.42). Catalysed by 2-dehydro-3-deoxyphosphogluconate aldolase / (4S)-4-hydroxy-2-oxoglutarate aldolase: PSH97_21260.
- L-Asparagine <=> L-Aspartate. L-Asparagine + H2O <=> L-Aspartate + Ammonia (R00485, EC 3.5.1.1, 3.5.1.38). Catalysed by L-asparaginase: PSH97_27975; glutamin-(asparagin-)ase: PSH97_10100.
- Nitrile <=> Ammonia. Nitrile + 2 H2O <=> Carboxylate + Ammonia (R00540, EC 3.5.5.1). Catalysed by nitrilase: PSH97_13435.
- L-Asparagine <=> L-Aspartate. ATP + L-Aspartate + L-Glutamine + H2O <=> AMP + Diphosphate + L-Asparagine + L-Glutamate (R00578, EC 6.3.5.4). Catalysed by asparagine synthase (glutamine-hydrolysing): PSH97_20335.
- ITP <=> IMP. ITP + H2O <=> IMP + Diphosphate (R00720, EC 3.6.1.66). Catalysed by XTP/dITP diphosphohydrolase: rdgB; nucleoside triphosphate diphosphatase: mazG.
- ITP <=> IDP. ATP + IDP <=> ADP + ITP (R00722, EC 2.7.4.6). Catalysed by nucleoside-diphosphate kinase: ndk.
- Ethanol <=> Acetaldehyde. Ethanol + NADP+ <=> Acetaldehyde + NADPH + H+ (R00746, EC 1.1.1.2). Catalysed by alcohol dehydrogenase (NADP+): PSH97_20435.
- Ethanol <=> Acetaldehyde. Ethanol + NAD+ <=> Acetaldehyde + NADH + H+ (R00754, EC 1.1.1.1). Catalysed by S-(hydroxymethyl)glutathione dehydrogenase / alcohol dehydrogenase: PSH97_05420; alcohol dehydrogenase, propanol-preferring: PSH97_17820; alcohol dehydrogenase: yiaY.
- Mannitol <=> D-Fructose. Mannitol + NAD+ <=> D-Fructose + NADH + H+ (R00868, EC 1.1.1.67). Catalysed by mannitol 2-dehydrogenase: PSH97_13740.
- D-Sorbitol <=> D-Fructose. D-Sorbitol + NAD+ <=> D-Fructose + NADH + H+ (R00875, EC 1.1.1.-). Catalysed by galactitol 2-dehydrogenase / sorbitol dehydrogenase: PSH97_15100.
- D-Ribose <=> D-Ribose 5-phosphate. ATP + D-Ribose <=> ADP + D-Ribose 5-phosphate (R01051, EC 2.7.1.15). Catalysed by ribokinase: rbsK (PSH97_10130).
- ADP-ribose <=> D-Ribose 5-phosphate. ADP-ribose + H2O <=> AMP + D-Ribose 5-phosphate (R01054, EC 3.6.1.13, 3.6.1.-). Catalysed by ADP-ribose diphosphatase: PSH97_02320; ADP compounds hydrolase: nudE (PSH97_01280).
- 2-Oxosuccinamate <=> Oxaloacetate. 2-Oxosuccinamate + H2O <=> Oxaloacetate + Ammonia (R00348, EC 3.5.1.3). Catalysed by omega-amidase: PSH97_22570.
- Acyl-[acyl-carrier protein] <=> trans-2,3-Dehydroacyl-[acyl-carrier protein]. Acyl-[acyl-carrier protein] + NADP+ <=> trans-2,3-Dehydroacyl-[acyl-carrier protein] + NADPH + H+ (R01404, EC 1.3.1.10). Catalysed by enoyl-[acyl-carrier protein] reductase I: fabI.
- 5-Methylcytosine <=> Thymine. 5-Methylcytosine + H2O <=> Thymine + Ammonia (R01411, EC 3.5.4.1). Catalysed by cytosine/creatinine deaminase: codA.
- Cob(I)alamin <=> Cobamide coenzyme. ATP + Cob(I)alamin <=> Triphosphate + Cobamide coenzyme (R01492, EC 2.5.1.17). Catalysed by cob(I)alamin adenosyltransferase: PSH97_21575; cob(I)alamin adenosyltransferase: cobO.
- 2-Amino-2-deoxy-D-gluconate <=> 2-Dehydro-3-deoxy-D-gluconate. 2-Amino-2-deoxy-D-gluconate <=> 2-Dehydro-3-deoxy-D-gluconate + Ammonia (R01544, EC 4.3.1.9). Catalysed by glucosaminate ammonia-lyase: trxB (PSH97_04330).
- Deoxycytidine <=> dCMP. dCMP + H2O <=> Deoxycytidine + Orthophosphate (R01664, EC 3.1.3.5). Catalysed by 5'-nucleotidase: PSH97_19920; 5'/3'-nucleotidase: surE.
- Pyridoxal <=> Pyridoxamine. Pyridoxamine + H2O + Oxygen <=> Pyridoxal + Ammonia + Hydrogen peroxide (R01710, EC 1.4.3.5). Catalysed by pyridoxamine 5'-phosphate oxidase: pdxH.
- Pyridoxal <=> Pyridoxine. Pyridoxine + Oxygen <=> Pyridoxal + Hydrogen peroxide (R01711, EC 1.4.3.5). Catalysed by pyridoxamine 5'-phosphate oxidase: pdxH.
- (R)-S-Lactoylglutathione <=> (R)-Lactate. (R)-S-Lactoylglutathione + H2O <=> Glutathione + (R)-Lactate (R01736, EC 3.1.2.6). Catalysed by hydroxyacylglutathione hydrolase: gloB (PSH97_12740), PSH97_23200.
- 2-Keto-D-gluconic acid <=> D-Gluconic acid. D-Gluconic acid + NADP+ <=> 2-Keto-D-gluconic acid + NADPH + H+ (R01739, EC 1.1.1.215). Catalysed by glyoxylate/hydroxypyruvate/2-ketogluconate reductase: PSH97_04530.
- O-Acetyl-L-homoserine <=> L-Homoserine. Acetyl-CoA + L-Homoserine <=> CoA + O-Acetyl-L-homoserine (R01776, EC 2.3.1.31). Catalysed by homoserine O-acetyltransferase/O-succinyltransferase: PSH97_26355.
- Quinate <=> 3-Dehydroquinate. Quinate + NAD+ <=> 3-Dehydroquinate + NADH + H+ (R01872, EC 1.1.1.24). Catalysed by quinate/shikimate dehydrogenase (NAD+): PSH97_24240.
- Imidazole-4-acetaldehyde <=> Imidazole-4-acetate. Imidazole-4-acetaldehyde + NAD+ + H2O <=> Imidazole-4-acetate + NADH + H+ (R04065, EC 1.2.1.3). Catalysed by aldehyde dehydrogenase (NAD+): PSH97_10525, PSH97_15645.
- N-Methylhistamine <=> Methylimidazole acetaldehyde. N-Methylhistamine + H2O + Oxygen <=> Methylimidazole acetaldehyde + Ammonia + Hydrogen peroxide (R04674, EC 1.4.3.4). Catalysed by monoamine oxidase: PSH97_26160.
- Mannitol <=> D-Mannitol 1-phosphate. D-Mannitol 1-phosphate + H2O <=> Mannitol + Orthophosphate (R02167, EC 3.1.3.22). Catalysed by mannitol-1-/sugar-/sorbitol-6-phosphatase: PSH97_17405.
- Nicotinamide-beta-riboside <=> Nicotinamide D-ribonucleotide. Nicotinamide D-ribonucleotide + H2O <=> Nicotinamide-beta-riboside + Orthophosphate (R02323, EC 3.1.3.5). Catalysed by 5'-nucleotidase: PSH97_19920; 5'/3'-nucleotidase: surE.
- Nicotinamide D-ribonucleotide <=> NAD+. NAD+ + H2O <=> AMP + Nicotinamide D-ribonucleotide (R00103, EC 3.6.1.22, 3.6.1.9). Catalysed by NAD+ diphosphatase: nudC; nucleoside triphosphate diphosphatase: mazG.
- Nicotinamide D-ribonucleotide <=> NAD+. ATP + Nicotinamide D-ribonucleotide <=> Diphosphate + NAD+ (R00137, EC 2.7.7.18). Catalysed by nicotinate-nucleotide adenylyltransferase: nadD.
- Nicotinamide D-ribonucleotide <=> Nicotinate D-ribonucleotide. Nicotinamide D-ribonucleotide + H2O <=> Nicotinate D-ribonucleotide + Ammonia (R02322, EC 3.5.1.42). Catalysed by nicotinamide-nucleotide amidase: PSH97_05665, PSH97_14005.
- Deoxyuridine <=> dUMP. dUMP + H2O <=> Deoxyuridine + Orthophosphate (R02102, EC 3.1.3.5). Catalysed by 5'-nucleotidase: PSH97_19920; 5'/3'-nucleotidase: surE.
- Deoxyuridine <=> Uracil. Deoxyuridine + Orthophosphate <=> Uracil + 2-Deoxy-D-ribose 1-phosphate (R02484, EC 2.4.2.4). Catalysed by thymidine phosphorylase: PSH97_14580.
- (R)-Lactaldehyde <=> Methylglyoxal. (R)-Lactaldehyde + NAD+ <=> Methylglyoxal + NADH + H+ (R02527, EC 1.1.1.79). Catalysed by glyoxylate/hydroxypyruvate reductase: PSH97_15555.
- (R)-S-Lactoylglutathione <=> Methylglyoxal. (R)-S-Lactoylglutathione <=> Glutathione + Methylglyoxal (R02530, EC 4.4.1.5). Catalysed by lactoylglutathione lyase: gloA (PSH97_14700).
- 2-Keto-D-gluconic acid <=> 6-Phospho-2-dehydro-D-gluconate. ATP + 2-Keto-D-gluconic acid <=> ADP + 6-Phospho-2-dehydro-D-gluconate (R02658, EC 2.7.1.13). Catalysed by dehydrogluconokinase: PSH97_14555.
- 6-Phospho-2-dehydro-D-gluconate <=> 6-Phospho-D-gluconate. 6-Phospho-D-gluconate + NAD+ <=> 6-Phospho-2-dehydro-D-gluconate + NADH + H+ (R02032, EC 1.1.1.43). Catalysed by phosphogluconate 2-dehydrogenase: PSH97_14565.
- 6-Phospho-2-dehydro-D-gluconate <=> 6-Phospho-D-gluconate. 6-Phospho-D-gluconate + NADP+ <=> 6-Phospho-2-dehydro-D-gluconate + NADPH + H+ (R02034, EC 1.1.1.43). Catalysed by phosphogluconate 2-dehydrogenase: PSH97_14565.
- beta-D-Fructose 6-phosphate <=> alpha-D-Glucose 6-phosphate. alpha-D-Glucose 6-phosphate <=> beta-D-Fructose 6-phosphate (R02740, EC 5.3.1.9). Catalysed by glucose-6-phosphate isomerase: pgi.
- 2-Deoxy-D-ribose 5-phosphate <=> Deoxyribose. 2-Deoxy-D-ribose 5-phosphate + ADP <=> Deoxyribose + ATP (R02750, EC 2.7.1.15). Catalysed by ribokinase: rbsK.
- 3-Oxoacyl-[acyl-carrier protein] <=> (3R)-3-Hydroxyacyl-[acyl-carrier protein]. (3R)-3-Hydroxyacyl-[acyl-carrier protein] + NADP+ <=> 3-Oxoacyl-[acyl-carrier protein] + NADPH + H+ (R02767, EC 1.1.1.100). Catalysed by 3-oxoacyl-[acyl-carrier protein] reductase: PSH97_01100, fabG, PSH97_03125, PSH97_09105, PSH97_16105, PSH97_22095.
- (3R)-3-Hydroxyacyl-[acyl-carrier protein] <=> trans-2,3-Dehydroacyl-[acyl-carrier protein]. (3R)-3-Hydroxyacyl-[acyl-carrier protein] <=> trans-2,3-Dehydroacyl-[acyl-carrier protein] + H2O (R10208, EC 4.2.1.59). Catalysed by 3-hydroxyacyl-[acyl-carrier protein] dehydratase / trans-2-decenoyl-[acyl-carrier protein] isomerase: fabA; 3-hydroxyacyl-[acyl-carrier-protein] dehydratase: fabZ.
- UDP-N-acetylmuramoyl-L-alanine <=> UDP-N-acetylmuramoyl-L-alanyl-D-glutamate. ATP + UDP-N-acetylmuramoyl-L-alanine + D-Glutamate <=> ADP + Orthophosphate + UDP-N-acetylmuramoyl-L-alanyl-D-glutamate (R02783, EC 6.3.2.9). Catalysed by UDP-N-acetylmuramoylalanine--D-glutamate ligase: murD (PSH97_22840).
- UDP-N-acetylmuramoyl-L-alanyl-gamma-D-glutamyl-L-lysine <=> UDPMurNAc(oyl-L-Ala-D-gamma-Glu-L-Lys-D-Ala-D-Ala). ATP + UDP-N-acetylmuramoyl-L-alanyl-gamma-D-glutamyl-L-lysine + D-Alanyl-D-alanine <=> ADP + Orthophosphate + UDPMurNAc(oyl-L-Ala-D-gamma-Glu-L-Lys-D-Ala-D-Ala) (R04573, EC 6.3.2.10). Catalysed by UDP-N-acetylmuramoyl-tripeptide--D-alanyl-D-alanine ligase: PSH97_22850.
- UDPMurNAc(oyl-L-Ala-D-gamma-Glu-L-Lys-D-Ala-D-Ala) <=> MurAc(oyl-L-Ala-D-gamma-Glu-L-Lys-D-Ala-D-Ala)-diphospho-undecaprenol. UDPMurNAc(oyl-L-Ala-D-gamma-Glu-L-Lys-D-Ala-D-Ala) + di-trans,poly-cis-Undecaprenyl phosphate <=> UMP + MurAc(oyl-L-Ala-D-gamma-Glu-L-Lys-D-Ala-D-Ala)-diphospho-undecaprenol (R05629, EC 2.7.8.13). Catalysed by phospho-N-acetylmuramoyl-pentapeptide-transferase: mraY.
- MurAc(oyl-L-Ala-D-gamma-Glu-L-Lys-D-Ala-D-Ala)-diphospho-undecaprenol <=> Undecaprenyl-diphospho-N-acetylmuramoyl-(N-acetylglucosamine)-L-alanyl-gamma-D-glutamyl-L-lysyl-D-alanyl-D-alanine. MurAc(oyl-L-Ala-D-gamma-Glu-L-Lys-D-Ala-D-Ala)-diphospho-undecaprenol + UDP-N-acetyl-alpha-D-glucosamine <=> Undecaprenyl-diphospho-N-acetylmuramoyl-(N-acetylglucosamine)-L-alanyl-gamma-D-glutamyl-L-lysyl-D-alanyl-D-alanine + UDP (R05662, EC 2.4.1.227). Catalysed by UDP-N-acetylglucosamine--N-acetylmuramyl-(pentapeptide) pyrophosphoryl-undecaprenol N-acetylglucosamine transferase: murG.
- XTP <=> Xanthosine 5'-phosphate. XTP + H2O <=> Xanthosine 5'-phosphate + Diphosphate (R02720, EC 3.6.1.66). Catalysed by XTP/dITP diphosphohydrolase: rdgB.
- 5-Hydroxyindoleacetaldehyde <=> Serotonin. Serotonin + H2O + Oxygen <=> 5-Hydroxyindoleacetaldehyde + Ammonia + Hydrogen peroxide (R02908, EC 1.4.3.4). Catalysed by monoamine oxidase: PSH97_26160.
- Pantetheine <=> Pantetheine 4'-phosphate. ATP + Pantetheine <=> ADP + Pantetheine 4'-phosphate (R02971, EC 2.7.1.33). Catalysed by type III pantothenate kinase: PSH97_25225.
- UDP-N-acetylmuramoyl-L-alanine <=> UDP-N-acetylmuramate. ATP + UDP-N-acetylmuramate + L-Alanine <=> ADP + Orthophosphate + UDP-N-acetylmuramoyl-L-alanine (R03193, EC 6.3.2.8). Catalysed by UDP-N-acetylmuramate--alanine ligase: murC (PSH97_22825).
- 4-Trimethylammoniobutanal <=> 4-Trimethylammoniobutanoate. 4-Trimethylammoniobutanal + NAD+ + H2O <=> 4-Trimethylammoniobutanoate + NADH + H+ (R03283, EC 1.2.1.3). Catalysed by aldehyde dehydrogenase (NAD+): PSH97_10525, PSH97_15645.
- 4-Trimethylammoniobutanoate <=> Carnitine. 4-Trimethylammoniobutanoate + 2-Oxoglutarate + Oxygen <=> Carnitine + Succinate + CO2 (R02397, EC 1.14.11.1). Catalysed by gamma-butyrobetaine dioxygenase: PSH97_25920.
- 2-Carboxy-2,5-dihydro-5-oxofuran-2-acetate <=> 3-Carboxy-cis,cis-muconate (R03307, EC 5.5.1.2). Catalysed by 3-carboxy-cis,cis-muconate cycloisomerase: PSH97_06140.
- 3-Carboxy-cis,cis-muconate <=> 3,4-Dihydroxybenzoate. 3,4-Dihydroxybenzoate + Oxygen <=> 3-Carboxy-cis,cis-muconate (R01631, EC 1.13.11.3). Catalysed by protocatechuate 3,4-dioxygenase, alpha subunit: pcaG (PSH97_06135); protocatechuate 3,4-dioxygenase, beta subunit: pcaH (PSH97_06130).
- 2-Carboxy-2,5-dihydro-5-oxofuran-2-acetate <=> 2-Oxo-2,3-dihydrofuran-5-acetate. 2-Carboxy-2,5-dihydro-5-oxofuran-2-acetate <=> 2-Oxo-2,3-dihydrofuran-5-acetate + CO2 (R03470, EC 4.1.1.44). Catalysed by 4-carboxymuconolactone decarboxylase: PSH97_04040, pcaC (PSH97_06150).
- 3'-AMP <=> Adenosine. 3'-AMP + H2O <=> Adenosine + Orthophosphate (R01562, EC 3.1.3.6). Catalysed by 5'/3'-nucleotidase: surE.
- 3'-UMP <=> Uridine. 3'-UMP + H2O <=> Uridine + Orthophosphate (R01877, EC 3.1.3.6). Catalysed by 5'/3'-nucleotidase: surE.
- Cyanate <=> Carbamate. Cyanate + H+ + HCO3- <=> CO2 + Carbamate (R03546, EC 4.2.1.104). Catalysed by cyanate lyase: cynS (PSH97_12035).
- Carbamate <=> Carbamoyl phosphate. ATP + Carbamate <=> ADP + Carbamoyl phosphate (R01395, EC 2.7.2.2, 6.3.5.5). Catalysed by carbamate kinase: arcC; carbamoyl-phosphate synthase large subunit: carB; carbamoyl-phosphate synthase small subunit: carA.
- L-Selenocysteine <=> L-Alanine + Hydrogen selenide. L-Selenocysteine + Reduced acceptor <=> Hydrogen selenide + L-Alanine + Acceptor (R03599, EC 4.4.1.16). Catalysed by cysteine desulfurase / selenocysteine lyase: PSH97_13105.
- Hydrogen selenide <=> Selenophosphoric acid. ATP + Hydrogen selenide + H2O <=> AMP + Selenophosphoric acid + Orthophosphate (R03595, EC 2.7.9.3). Catalysed by selenide, water dikinase: selD (PSH97_19085).
- Selenophosphoric acid <=> L-Selenocysteinyl-tRNA(Sec). L-Seryl-tRNA(Sec) + Selenophosphoric acid <=> L-Selenocysteinyl-tRNA(Sec) + Orthophosphate (R08219, EC 2.9.1.1). Catalysed by L-seryl-tRNA(Ser) seleniumtransferase: selA (PSH97_14050).
- Glutaminyl-tRNA <=> L-Glutamine. ATP + L-Glutamine + tRNA(Gln) <=> AMP + Diphosphate + Glutaminyl-tRNA (R03652, EC 6.1.1.18). Catalysed by glutaminyl-tRNA synthetase: PSH97_18505.
- 5,6-Dihydroxyindole <=> Indole-5,6-quinone. 2 5,6-Dihydroxyindole + Oxygen <=> 2 Indole-5,6-quinone + 2 H2O (R04884, EC 1.14.18.1). Catalysed by tyrosinase: PSH97_17540, PSH97_21785.
- Aminoacetone <=> Methylglyoxal. Aminoacetone + H2O + Oxygen <=> Methylglyoxal + Ammonia + Hydrogen peroxide (R02529, EC 1.4.3.4). Catalysed by monoamine oxidase: PSH97_26160.
- Phylloquinone <=> Phylloquinol. Phylloquinone + NADH + H+ <=> Phylloquinol + NAD+ (R03816, EC 1.6.5.2). Catalysed by NAD(P)H dehydrogenase (quinone): PSH97_11815, PSH97_17420; NAD(P)H dehydrogenase (quinone): wrbA, PSH97_10880.
- Glutaminyl-tRNA <=> L-Glutamyl-tRNA(Gln). Glutaminyl-tRNA + L-Glutamate + Orthophosphate + ADP <=> L-Glutamyl-tRNA(Gln) + L-Glutamine + ATP + H2O (R03905, EC 6.3.5.7). Catalysed by aspartyl-tRNA(Asn)/glutamyl-tRNA(Gln) amidotransferase subunit A: gatA (PSH97_04060); aspartyl-tRNA(Asn)/glutamyl-tRNA(Gln) amidotransferase subunit B: gatB (PSH97_04055); aspartyl-tRNA(Asn)/glutamyl-tRNA(Gln) amidotransferase subunit C: gatC (PSH97_04065).
- 3'-CMP <=> Cytidine. 3'-CMP + H2O <=> Cytidine + Orthophosphate (R02370, EC 3.1.3.6). Catalysed by 5'/3'-nucleotidase: surE.
- 2-Hydroxyglutarate <=> 2-Hydroxyglutaryl-CoA. Acetyl-CoA + 2-Hydroxyglutarate <=> Acetate + 2-Hydroxyglutaryl-CoA (R04000, EC 2.8.3.12). Catalysed by glutaconate CoA-transferase, subunit A: PSH97_06115; glutaconate CoA-transferase, subunit B: PSH97_06120.
- 3-Hydroxyisovaleryl-CoA <=> 3-Methylcrotonyl-CoA. 3-Hydroxyisovaleryl-CoA <=> 3-Methylcrotonyl-CoA + H2O (R04137, EC 4.2.1.17). Catalysed by enoyl-CoA hydratase: PSH97_14430; 3-hydroxyacyl-CoA dehydrogenase / enoyl-CoA hydratase / 3-hydroxybutyryl-CoA epimerase: PSH97_09025; 3-hydroxyacyl-CoA dehydrogenase / enoyl-CoA hydratase / 3-hydroxybutyryl-CoA epimerase / enoyl-CoA isomerase: fadB.
- 2-Aminoethylphosphonate <=> Phosphonoacetaldehyde. 2-Aminoethylphosphonate + Pyruvate <=> Phosphonoacetaldehyde + L-Alanine (R04152, EC 2.6.1.37). Catalysed by 2-aminoethylphosphonate-pyruvate transaminase: PSH97_18730.
- (2S,3S)-3-Hydroxy-2-methylbutanoyl-CoA <=> 2-Methylacetoacetyl-CoA. (2S,3S)-3-Hydroxy-2-methylbutanoyl-CoA + NAD+ <=> 2-Methylacetoacetyl-CoA + NADH + H+ (R04203, EC 1.1.1.35). Catalysed by 3-hydroxyacyl-CoA dehydrogenase / enoyl-CoA hydratase / 3-hydroxybutyryl-CoA epimerase: PSH97_09025; 3-hydroxyacyl-CoA dehydrogenase / enoyl-CoA hydratase / 3-hydroxybutyryl-CoA epimerase / enoyl-CoA isomerase: fadB.
- (2S,3S)-3-Hydroxy-2-methylbutanoyl-CoA <=> 2-Methylbut-2-enoyl-CoA. (2S,3S)-3-Hydroxy-2-methylbutanoyl-CoA <=> 2-Methylbut-2-enoyl-CoA + H2O (R04204, EC 4.2.1.17). Catalysed by enoyl-CoA hydratase: PSH97_14430; 3-hydroxyacyl-CoA dehydrogenase / enoyl-CoA hydratase / 3-hydroxybutyryl-CoA epimerase: PSH97_09025; 3-hydroxyacyl-CoA dehydrogenase / enoyl-CoA hydratase / 3-hydroxybutyryl-CoA epimerase / enoyl-CoA isomerase: fadB.
- 2-Methylbut-2-enoyl-CoA <=> (S)-2-Methylbutanoyl-CoA. (S)-2-Methylbutanoyl-CoA + Acceptor <=> 2-Methylbut-2-enoyl-CoA + Reduced acceptor (R03172, EC 1.3.8.1, 1.3.8.7). Catalysed by butyryl-CoA dehydrogenase: PSH97_14435; acyl-CoA dehydrogenase: PSH97_09385, PSH97_18565.
- trans-3-Hydroxy-L-proline <=> 1-Pyrroline-2-carboxylate. trans-3-Hydroxy-L-proline <=> 1-Pyrroline-2-carboxylate + H2O (R04374, EC 4.2.1.77). Catalysed by trans-L-3-hydroxyproline dehydratase: PSH97_10595.
- 3-(3-Hydroxyphenyl)propanoic acid <=> 3-(2,3-Dihydroxyphenyl)propanoate. 3-(3-Hydroxyphenyl)propanoic acid + Oxygen + NADH + H+ <=> 3-(2,3-Dihydroxyphenyl)propanoate + H2O + NAD+ (R06786, EC 1.14.13.127). Catalysed by 3-(3-hydroxy-phenyl)propionate hydroxylase: PSH97_10535.
- Phenylpropanoate <=> cis-3-(Carboxy-ethyl)-3,5-cyclo-hexadiene-1,2-diol. Phenylpropanoate + Oxygen + NADH + H+ <=> cis-3-(Carboxy-ethyl)-3,5-cyclo-hexadiene-1,2-diol + NAD+ (R06782, EC 1.14.12.19). Catalysed by 3-phenylpropionate/trans-cinnamate dioxygenase ferredoxin reductase component: PSH97_11935.
- 5-Hydroxyindoleacetaldehyde <=> 5-Hydroxyindoleacetate. 5-Hydroxyindoleacetaldehyde + NAD+ + H2O <=> 5-Hydroxyindoleacetate + H+ + NADH (R04903, EC 1.2.1.3). Catalysed by aldehyde dehydrogenase (NAD+): PSH97_10525, PSH97_15645.
- 5-Hydroxykynurenamine <=> 4,6-Dihydroxyquinoline. 5-Hydroxykynurenamine + H2O + Oxygen <=> 4,6-Dihydroxyquinoline + Ammonia + Hydrogen peroxide + H2O (R04908, EC 1.4.3.4). Catalysed by monoamine oxidase: PSH97_26160.
- Se-Methyl-L-selenocysteine <=> Methaneselenol. Se-Methyl-L-selenocysteine + H2O <=> Pyruvate + Ammonia + Methaneselenol (R09366, EC 4.4.1.1). Catalysed by cystathionine gamma-lyase: PSH97_13895.
- L-Selenocystathionine <=> Selenohomocysteine. L-Selenocystathionine + H2O <=> Selenohomocysteine + Ammonia + Pyruvate (R04941, EC 4.4.1.13). Catalysed by cysteine-S-conjugate beta-lyase: PSH97_14025.
- Selenohomocysteine <=> L-Selenomethionine. Selenohomocysteine + 5-Methyltetrahydropteroyltri-L-glutamate <=> L-Selenomethionine + Tetrahydropteroyltri-L-glutamate (R09365, EC 2.1.1.13, 2.1.1.14). Catalysed by 5-methyltetrahydrofolate--homocysteine methyltransferase: metH; 5-methyltetrahydropteroyltriglutamate--homocysteine methyltransferase: metE.
- L-Selenomethionine <=> Methaneselenol. L-Selenomethionine + H2O <=> Methaneselenol + Ammonia + 2-Oxobutanoate (R04770, EC 4.4.1.1). Catalysed by cystathionine gamma-lyase: PSH97_13895.
- L-Selenomethionine <=> Selenomethionyl-tRNA(Met). ATP + L-Selenomethionine + tRNA(Met) <=> AMP + Diphosphate + Selenomethionyl-tRNA(Met) (R04773, EC 6.1.1.10). Catalysed by methionyl-tRNA synthetase: metG (PSH97_22105).
- Guanosine 3'-phosphate <=> Guanosine. Guanosine 3'-phosphate + H2O <=> Guanosine + Orthophosphate (R02148, EC 3.1.3.6). Catalysed by 5'/3'-nucleotidase: surE.
- Ethanol <=> Acetaldehyde. Ethanol + 2 Ferricytochrome c <=> 2 Ferrocytochrome c + Acetaldehyde + 2 H+ (R05198, EC 1.1.2.8). Catalysed by alcohol dehydrogenase (cytochrome c): PSH97_12345.
- trans-3-Chloroacrylic acid <=> trans-3-Chloroallyl aldehyde. trans-3-Chloroallyl aldehyde + H2O <=> trans-3-Chloroacrylic acid + 2 H+ (R05237, EC 1.2.1.3). Catalysed by aldehyde dehydrogenase (NAD+): PSH97_10525, PSH97_15645.
- trans-3-Chloroallyl aldehyde <=> trans-3-Chloro-2-propene-1-ol. trans-3-Chloro-2-propene-1-ol + NAD+ <=> trans-3-Chloroallyl aldehyde + NADH + H+ (R05233, EC 1.1.1.1). Catalysed by S-(hydroxymethyl)glutathione dehydrogenase / alcohol dehydrogenase: PSH97_05420; alcohol dehydrogenase, propanol-preferring: PSH97_17820; alcohol dehydrogenase: yiaY.
- cis-3-Chloroacrylic acid <=> cis-3-Chloroallyl aldehyde. cis-3-Chloroallyl aldehyde + H2O <=> cis-3-Chloroacrylic acid + 2 H+ (R05238, EC 1.2.1.3). Catalysed by aldehyde dehydrogenase (NAD+): PSH97_10525, PSH97_15645.
- cis-3-Chloroallyl aldehyde <=> cis-3-Chloro-2-propene-1-ol. cis-3-Chloro-2-propene-1-ol + NAD+ <=> cis-3-Chloroallyl aldehyde + NADH + H+ (R05234, EC 1.1.1.1). Catalysed by S-(hydroxymethyl)glutathione dehydrogenase / alcohol dehydrogenase: PSH97_05420; alcohol dehydrogenase, propanol-preferring: PSH97_17820; alcohol dehydrogenase: yiaY.
- Chloroacetic acid <=> Chloroacetaldehyde. Chloroacetaldehyde + NAD+ + H2O <=> Chloroacetic acid + NADH + H+ (R05286, EC 1.2.1.3). Catalysed by aldehyde dehydrogenase (NAD+): PSH97_10525, PSH97_15645.
- Chloroacetaldehyde <=> 2-Chloroethanol. 2-Chloroethanol + 2 Ferricytochrome c <=> Chloroacetaldehyde + 2 Ferrocytochrome c + 2 H+ (R05285, EC 1.1.2.8). Catalysed by alcohol dehydrogenase (cytochrome c): PSH97_12345.
- Chloroacetic acid <=> Glycolate. Chloroacetic acid + H2O <=> Glycolate + Hydrochloric acid (R05287, EC 3.8.1.2). Catalysed by 2-haloacid dehalogenase: PSH97_15640.
- D-Galactarate <=> 5-Dehydro-4-deoxy-D-glucarate. D-Galactarate <=> 5-Dehydro-4-deoxy-D-glucarate + H2O (R05608, EC 4.2.1.42). Catalysed by galactarate dehydratase: garD (PSH97_04030).
- Cobalt-precorrin 3 <=> Cobalt-precorrin 4. Cobalt-precorrin 3 + S-Adenosyl-L-methionine <=> Cobalt-precorrin 4 + S-Adenosyl-L-homocysteine (R05809, EC 2.1.1.131). Catalysed by cobalt-precorrin 5A hydrolase / cobalt-factor III methyltransferase / precorrin-3B C17-methyltransferase: cobJ.
- L-Allothreonine <=> Glycine. L-Allothreonine <=> Glycine + Acetaldehyde (R06171, EC 4.1.2.48). Catalysed by threonine aldolase: ltaE, PSH97_25805.
- (R,R)-Tartaric acid <=> 2-Hydroxy-3-oxosuccinate. (R,R)-Tartaric acid + NAD+ <=> 2-Hydroxy-3-oxosuccinate + NADH + H+ (R06180, EC 1.1.1.93). Catalysed by tartrate dehydrogenase/decarboxylase / D-malate dehydrogenase: PSH97_15580.
- 2-Fluorobenzoate <=> 2-Fluorocyclohexadiene-cis,cis-1,2-diol-1-carboxylate. 2-Fluorobenzoate + NADH + H+ + Oxygen <=> 2-Fluorocyclohexadiene-cis,cis-1,2-diol-1-carboxylate + NAD+ (R08100, EC 1.14.12.10). Catalysed by benzoate/toluate 1,2-dioxygenase subunit alpha: benA; benzoate/toluate 1,2-dioxygenase subunit beta: benB; benzoate/toluate 1,2-dioxygenase reductase component: benC.
- 3-Fluorobenzoate <=> 5-Fluorocyclohexadiene-cis,cis-1,2-diol-1-carboxylate. 3-Fluorobenzoate + NADH + H+ + Oxygen <=> 5-Fluorocyclohexadiene-cis,cis-1,2-diol-1-carboxylate + NAD+ (R08109, EC 1.14.12.10). Catalysed by benzoate/toluate 1,2-dioxygenase subunit alpha: benA; benzoate/toluate 1,2-dioxygenase subunit beta: benB; benzoate/toluate 1,2-dioxygenase reductase component: benC.
- 5-Fluorocyclohexadiene-cis,cis-1,2-diol-1-carboxylate <=> 4-Fluorocatechol. 5-Fluorocyclohexadiene-cis,cis-1,2-diol-1-carboxylate + NAD+ <=> 4-Fluorocatechol + NADH + CO2 + H+ (R08112, EC 1.3.1.25). Catalysed by dihydroxycyclohexadiene carboxylate dehydrogenase: PSH97_17065.
- 4-Fluorocatechol <=> 3-Fluoro-cis,cis-muconate. 4-Fluorocatechol + Oxygen <=> 3-Fluoro-cis,cis-muconate (R08115, EC 1.13.11.1). Catalysed by catechol 1,2-dioxygenase: catA.
- 3-Fluoro-cis,cis-muconate <=> 4-Fluoromuconolactone (R08116, EC 5.5.1.1). Catalysed by muconate cycloisomerase: PSH97_17100.
- 4-Fluorobenzoate <=> 4-Fluorocyclohexadiene-cis,cis-1,2-diol-1-carboxylate. 4-Fluorobenzoate + NADH + H+ + Oxygen <=> 4-Fluorocyclohexadiene-cis,cis-1,2-diol-1-carboxylate + NAD+ (R08110, EC 1.14.12.10). Catalysed by benzoate/toluate 1,2-dioxygenase subunit alpha: benA; benzoate/toluate 1,2-dioxygenase subunit beta: benB; benzoate/toluate 1,2-dioxygenase reductase component: benC.
- 4-Fluorocyclohexadiene-cis,cis-1,2-diol-1-carboxylate <=> 4-Fluorocatechol. 4-Fluorocyclohexadiene-cis,cis-1,2-diol-1-carboxylate + NAD+ <=> 4-Fluorocatechol + NADH + CO2 + H+ (R08113, EC 1.3.1.25). Catalysed by dihydroxycyclohexadiene carboxylate dehydrogenase: PSH97_17065.
- FADH2 <=> FAD. FADH2 + NAD+ <=> FAD + NADH + H+ (R09748, EC 1.5.1.36). Catalysed by 4-hydroxyphenylacetate 3-hydroxylase, reductase component: PSH97_16155.
- Reduced riboflavin <=> Riboflavin. Reduced riboflavin + NAD+ <=> Riboflavin + NADH + H+ (R09750, EC 1.5.1.36). Catalysed by 4-hydroxyphenylacetate 3-hydroxylase, reductase component: PSH97_16155.
- 1D-chiro-Inositol <=> 1-Keto-D-chiro-inositol. 1D-chiro-Inositol + NAD+ <=> 1-Keto-D-chiro-inositol + NADH + H+ (R09951, EC 1.1.1.369). Catalysed by myo-inositol 2-dehydrogenase / D-chiro-inositol 1-dehydrogenase: PSH97_11910, PSH97_17285.
- 1-Keto-D-chiro-inositol <=> 2,4,6/3,5-Pentahydroxycyclohexanone (R09952, EC 5.3.99.11). Catalysed by 2-keto-myo-inositol isomerase: PSH97_17295.
- Linamarin <=> Acetone cyanohydrin. Linamarin + H2O <=> Acetone cyanohydrin + beta-D-Glucose (R10040, EC 3.2.1.21). Catalysed by beta-glucosidase: bglX.
- 2-Aminoethylphosphonate <=> (2-Amino-1-hydroxyethyl)phosphonate. 2-Aminoethylphosphonate + 2-Oxoglutarate + Oxygen <=> (2-Amino-1-hydroxyethyl)phosphonate + Succinate + CO2 (R10724, EC 1.14.11.46). Catalysed by 2-aminoethylphosphonate dioxygenase: PSH97_03870.
- (2-Amino-1-hydroxyethyl)phosphonate <=> Glycine. (2-Amino-1-hydroxyethyl)phosphonate + Oxygen <=> Glycine + Orthophosphate (R10722, EC 1.13.11.78). Catalysed by 2-amino-1-hydroxyethylphosphonate dioxygenase (glycine-forming): PSH97_26560.
- L-Allothreonine <=> L-2-Amino-3-oxobutanoic acid. L-Allothreonine + NADP+ <=> L-2-Amino-3-oxobutanoic acid + NADPH + H+ (R10851, EC 1.1.1.381). Catalysed by 3-hydroxy acid dehydrogenase / malonic semialdehyde reductase: PSH97_02650.
- (S)-2-Aminobutanoate <=> 2-Oxobutanoate. (S)-2-Aminobutanoate + 2-Oxoglutarate <=> 2-Oxobutanoate + L-Glutamate (R10991, EC 2.6.1.42). Catalysed by branched-chain amino acid aminotransferase: PSH97_12235.
- (S)-2-Aminobutanoate <=> gamma-L-Glutamyl-L-2-aminobutyrate. ATP + L-Glutamate + (S)-2-Aminobutanoate <=> ADP + Orthophosphate + gamma-L-Glutamyl-L-2-aminobutyrate (R10993, EC 6.3.2.2). Catalysed by glutamate---cysteine ligase: gshA, PSH97_13110.
- gamma-L-Glutamyl-L-2-aminobutyrate <=> Ophthalmate. ATP + gamma-L-Glutamyl-L-2-aminobutyrate + Glycine <=> ADP + Orthophosphate + Ophthalmate (R10994, EC 6.3.2.3). Catalysed by glutathione synthase: gshB.
- H. pylori KDO2-lipid IVA <=> Stearoyl-KDO2-lipid IVA. Octadecanoyl-[acyl-carrier protein] + H. pylori KDO2-lipid IVA <=> Stearoyl-KDO2-lipid IVA + Acyl-carrier protein (R12193, EC 2.3.1.-). Catalysed by Kdo2-lipid IVA lauroyltransferase/acyltransferase: PSH97_00075, PSH97_08760.
- Acyl-[acyl-carrier protein] <=> Acyl phosphate. Acyl-[acyl-carrier protein] + Orthophosphate <=> Acyl phosphate + Acyl-carrier protein (R12240, EC 2.3.1.274). Catalysed by phosphate acyltransferase: plsX (PSH97_20645).
- Daidzin <=> Daidzein. Daidzin + H2O <=> Daidzein + beta-D-Glucose (R13051, EC 3.2.1.21). Catalysed by beta-glucosidase: bglX.
- 2-Aminoethylphosphonate <=> Phosphonoacetaldehyde. 2-Aminoethylphosphonate + Oxygen + H2O <=> Phosphonoacetaldehyde + Ammonia + Hydrogen peroxide (R13389, EC 1.5.3.27). Catalysed by 2-(methylaminoethyl)phosphonate oxidase: PSH97_26565.
- Acyl-[acyl-carrier protein] + Malonyl-[acyl-carrier protein] <=> 3-Oxoacyl-[acyl-carrier protein] + CO2 + Acyl-carrier protein (R02768, EC 2.3.1.179, 2.3.1.41). Catalysed by 3-oxoacyl-[acyl-carrier-protein] synthase I: PSH97_01980, fabB; 3-oxoacyl-[acyl-carrier-protein] synthase II: PSH97_01965, fabF.

[Other genes on the map]
- ccoN (PSH97_09450): cytochrome-c oxidase, cbb3-type subunit I [K00404; EC 7.1.1.9]
- ccoN (PSH97_09470): cytochrome-c oxidase, cbb3-type subunit I [K00404; EC 7.1.1.9]
- ccoO (PSH97_09445): cytochrome c oxidase cbb3-type subunit II [K00405]
- ccoO (PSH97_09465): cytochrome c oxidase cbb3-type subunit II [K00405]
- ccoP (PSH97_09435): cytochrome c oxidase cbb3-type subunit III [K00406]
- ccoP (PSH97_09455): cytochrome c oxidase cbb3-type subunit III [K00406]
- petA (PSH97_23140): ubiquinol-cytochrome c reductase iron-sulfur subunit [K00411; EC 7.1.1.8]
- PSH97_23135: cytochrome bc complex cytochrome b subunit [K00412]
- PSH97_00895: acyl-CoA desaturase [K00507; EC 1.14.19.1]
- atpB (PSH97_28400): F-type H+-transporting ATPase subunit a [K02108]
- atpE (PSH97_28395): F-type H+-transporting ATPase subunit c [K02110]
- atpA (PSH97_28380): F0F1 ATP synthase subunit alpha [K02111; EC 7.1.2.2, 7.2.2.1]
- atpD (PSH97_28370): F0F1 ATP synthase subunit beta [K02112; EC 7.1.2.2, 7.2.2.1]
- atpG (PSH97_28375): F-type H+-transporting ATPase subunit gamma [K02115]
- ctaD (PSH97_00400): cytochrome c oxidase subunit I [K02274; EC 7.1.1.9]
- ctaD (PSH97_06390): cytochrome c oxidase subunit I [K02274; EC 7.1.1.9]
- coxB (PSH97_00405): cytochrome c oxidase subunit II [K02275; EC 7.1.1.9]
- PSH97_06385: c-type cytochrome [K02275; EC 7.1.1.9]
- PSH97_00390: cytochrome c oxidase subunit 3 [K02276; EC 7.1.1.9]
- PSH97_06395: cytochrome c oxidase subunit 3 [K02276; EC 7.1.1.9]
- PSH97_06400: heme-copper oxidase subunit III family protein [K02276; EC 7.1.1.9]
- PSH97_06405: cytochrome C oxidase subunit IV family protein [K02277; EC 7.1.1.9]
- cyoD (PSH97_04700): cytochrome o ubiquinol oxidase subunit IV [K02300]
- waaC (PSH97_02190): lipopolysaccharide heptosyltransferase I [K02841; EC 2.4.99.23]
- waaF (PSH97_02185): lipopolysaccharide heptosyltransferase II [K02843; EC 2.4.99.24]
- rfaP (PSH97_02200): lipopolysaccharide core heptose(I) kinase RfaP [K02848; EC 2.7.1.235]
- PSH97_22860: penicillin-binding protein 2 [K03587; EC 3.4.16.4]
- mtgA (PSH97_26405): monofunctional biosynthetic peptidoglycan transglycosylase [K03814; EC 2.4.99.28]
- PSH97_15370: aromatic ring-hydroxylating dioxygenase subunit alpha [K03862; EC 1.14.13.82]
